Triacylglycerol Degradation TG(20:1(13Z)/20:1(13Z)/18:2(9Z,12Z)) (SMP0013874, PW014738)

Organism: Arabidopsis thaliana
Category: Metabolite Pathway / Metabolic

Description
In higher plants, the primary seed storage reserve is triacylglycerol rather than carbohydrates. Thus, triacylglycerol degradation is an important pathway from which plants obtain energy for growth. First, triacylglycerol lipase, an enzyme localized to the oil body (storage vacuole) membrane, catalyzes the conversion of a triglyceride into a 1,2-diglyceride. Second, the predicted enzyme diglyceride lipase (coloured orange in the image) is theorized to catalyze the conversion of a 1,2-diglyceride iinto a 2-acylglycerol. Third, a 2-acylglycerol is spontaneously converted into a 1-monoglyceride. Fourth, acylhydrolase catalyzes the conversion of a 1-monoglyceride into glycerol. Fifth, glycerol kinase catalyzes the conversion of glycerol into glycerol 3-phosphate. Sixth, glycerol-3-phosphate dehydrogenase (coloured dark green in the image), localized to the mitochondrial inner membrane, catalyzes the conversion of glycerol 3-phosphate into glycerone phosphate.

Reactions and transport
1. Water + TG(20:1(13Z)/20:1(13Z)/18:2(9Z,12Z)) => Linoleic acid + DG(20:1(13Z)/20:1(13Z)/0:0) + Hydrogen Ion; catalysed by triacylglycerol lipase (SDP1); EC 3.1.1.3
2. Water + DG(20:1(13Z)/20:1(13Z)/0:0) => Hydrogen Ion + Paullinic acid + MG(0:0/20:1(13Z)/0:0); catalysed by diglyceride lipase (?); EC 3.1.1.34/3.1.1.79
3. MG(0:0/20:1(13Z)/0:0) => MG(20:1(13Z)/0:0/0:0); spontaneous
4. Water + MG(20:1(13Z)/0:0/0:0) => Glycerol + Paullinic acid + Hydrogen Ion; catalysed by acylhydrolase (DSEL); EC 3.1.1.23
5. Glycerol + Adenosine triphosphate <=> Adenosine diphosphate + Hydrogen Ion + Glycerol 3-phosphate; catalysed by glycerol kinase (NHO1); EC 2.7.1.30
6. Transport: Glycerol 3-phosphate [Cytosol] => Glycerol 3-phosphate [Mitochondrial Inner Membrane]; transporter: glycerol 3-phosphate transporter (?)
7. Glycerol 3-phosphate + an electron-transfer quinone => Glycerone phosphate + electron-transfer quinol; catalysed by glycerol-3-phosphate dehydrogenase (SDP6); EC 1.1.5.3

Linked pathways
diacylglycerol and triacylglycerol biosynthesis via TG(20:1(13Z)/20:1(13Z)/18:2(9Z,12Z))

Proteins
glycerol kinase (NHO1, Q9M8L4); acylhydrolase (DSEL, O49523); glycerol 3-phosphate transporter (?, Z0Z000); glycerol-3-phosphate dehydrogenase (SDP6, Q9SS48); diglyceride lipase (?, Z0Z000); triacylglycerol lipase (SDP1, Q9LZA6)

Metabolites
Adenosine diphosphate; Adenosine triphosphate; DG(20:1(13Z)/20:1(13Z)/0:0); Glycerol; Glycerol 3-phosphate; Glycerone phosphate; Hydrogen Ion; Linoleic acid; MG(0:0/20:1(13Z)/0:0); MG(20:1(13Z)/0:0/0:0); Paullinic acid; TG(20:1(13Z)/20:1(13Z)/18:2(9Z,12Z)); Water; an electron-transfer quinone; electron-transfer quinol

References
PMID 22303259, PMID 21477884, PMID 14756771, PMID 12586344, PMID 11130712, PMID 27862469, PMID 11130713